Mus musculus (SchroederLabWSU/ecMMU1868-TPS): Glutamate metabolism
Organism: Mus musculus
16 reactions and 15 genes.

1. L-alanine transaminase (ALATA_L), EC 2.6.1.2
   2-Oxoglutarate + L-Alanine ⇌ L-Glutamate + Pyruvate  (cytoplasm)
   Genes: Gpt or Gpt2
   Rhea 19453, 19454; KEGG R00258; MetaNetX MNXR95698

2. Glutamate Decarboxylase (GLUDC), EC 4.1.1.15
   L-Glutamate + H+ → 4-Aminobutanoate + CO2  (cytoplasm)
   Genes: Gad1 or Gad2
   Rhea 17785, 17786; KEGG R00261; MetaNetX MNXR95942

3. Glutamine synthetase (GLNS), EC 6.3.1.2
   ATP + L-Glutamate + Ammonium → ADP + L-Glutamine + H+ + Orthophosphate  (cytoplasm)
   Genes: Glul or Lgsn
   Rhea 16169, 16170; KEGG R00253; MetaNetX MNXR100024

4. Glutaminase (GLUN), EC 1.4.1.13, 1.4.7.1, 3.5.1.2, 3.5.1.38, 4.3.3.6, 6.3.4.2, 6.3.5.2, 6.3.5.4, 6.3.5.5
   L-Glutamine + H2O → L-Glutamate + Ammonium  (cytoplasm)
   Genes: Gls2
   Rhea 15889, 15890; KEGG R00256; MetaNetX MNXR100030

5. Carbamoyl-phosphate synthase (ammonia) (mitochondria (CBPSam), EC 6.3.4.16, 6.3.5.5
   2 ATP + Bicarbonate + Ammonium → 2 ADP + Carbamoyl Phosphate + 2 H+ + Orthophosphate  (mitochondrion)
   Genes: Cps1
   Rhea 18029, 18030; KEGG R07641; MetaNetX MNXR96486

6. Glutaminase (mitochondrial) (GLUNm), EC 1.4.1.13, 1.4.7.1, 3.5.1.2, 3.5.1.38, 4.3.3.6, 6.3.4.2, 6.3.5.2, 6.3.5.4, 6.3.5.5
   L-Glutamine + H2O → L-Glutamate + Ammonium  (mitochondrion)
   Genes: Gls or Gls2
   Rhea 15889, 15890; KEGG R00256; MetaNetX MNXR100030

7. 4-aminobutyrate transaminase, reversible (mitochondrial) (ABTArm), EC 2.6.1.19
   4-Aminobutanoate + 2-Oxoglutarate ⇌ L-Glutamate + Succinic Semialdehyde  (mitochondrion)
   Genes: Abat
   Rhea 23352, 23353; KEGG R01648; MetaNetX MNXR95186

8. Glutamate dehydrogenase, mitochondria (GDHm), EC 1.4.1.2, 1.4.1.3, 1.4.1.4
   L-Glutamate + H2O + NAD+ ⇌ 2-Oxoglutarate + H+ + NADH + Ammonium  (mitochondrion)
   Genes: Glud1
   Rhea 15133, 15134; KEGG R00243; MetaNetX MNXR100085

9. Glutamate dehydrogenase (NADP), mitochondrial (GLUDym), EC 1.4.1.13, 1.4.1.3, 1.4.1.4
   L-Glutamate + H2O + NADP+ ⇌ 2-Oxoglutarate + H+ + NADPH + Ammonium  (mitochondrion)
   Genes: Glud1
   Rhea 11612, 11613; KEGG R00248; MetaNetX MNXR100086

10. Succinate-semialdehyde:NAD+ oxidoreductase, mitochondria (SSALxm), EC 1.2.1.16, 1.2.1.24
   H2O + NAD+ + Succinic Semialdehyde ⇌ 2 H+ + NADH + Succinate  (mitochondrion)
   Genes: Aldh5a1
   Rhea 13217, 13218; KEGG R00713; MetaNetX MNXR104540

11. Succinate-semialdehyde:NADP+ oxidoreductase Glutamate metabolism / Tyrosine metabolism / Butanoate metabolism EC:1.2.1.16 (r0179), EC 1.2.1.79
   H2O + NADP+ + Succinic Semialdehyde → 2 H+ + NADPH + Succinate  (mitochondrion)
   Rhea 13213, 13214; KEGG R00714; MetaNetX MNXR104541

12. Formation of 4-Hydroxy-Butyrate (4OHBUTm)
   H+ + NADH + Succinic Semialdehyde → 4-Hydroxy-Butyrate + NAD+  (mitochondrion)

13. Glutathione oxidoreductase (GTHOr), EC 1.8.1.7
   Glutathione Disulfide (Oxidized Glutathione) + H+ + NADPH → 2 Reduced Glutathione + NADP+  (cytoplasm)
   Genes: Gsr
   Rhea 11740, 11741; KEGG R00115; MetaNetX MNXR100098

14. Glutathione oxidoreductase (GTHOm), EC 1.8.1.7
   Glutathione Disulfide (Oxidized Glutathione) + H+ + NADPH → 2 Reduced Glutathione + NADP+  (mitochondrion)
   Genes: Gsr
   Rhea 11740, 11741; KEGG R00115; MetaNetX MNXR100098

15. 1 pyrroline 5 carboxylate dehydrogenase  mitochondrial (P5CDm), EC 1.2.1.88, 1.5.1.12
   1-Pyrroline-5-Carboxylate + 2 H2O + NAD+ → L-Glutamate + H+ + NADH  (mitochondrion)
   Genes: Aldh4a1
   Rhea 16417, 16418; KEGG R00707; MetaNetX MNXR102301

16. L-aspartase (ASPT), EC 4.3.1.1
   L-Aspartate → Fumarate + Ammonium  (cytoplasm)
   Genes: Fh1
   Rhea 16601, 16602; KEGG R00490; MetaNetX MNXR96099

Genes: Abat, Gpt, Gpt2, Cps1, Gad1, Gad2, Glud1, Gls, Gls2, Gsr, Aldh4a1, Aldh5a1, Glul, Lgsn, Fh1